Listeria_monocytogenes_serotype_7_SLCC_2482 (opencobra/cobratoolbox): Glycolysis/gluconeogenesis
Organism: Listeria monocytogenes serotype 7
30 reactions and 37 genes.

1. 6-phospho-beta-glucosidase, EC 3.2.1.86
   H2O + Salicin 6-phosphate -> 2-(Hydroxymethyl)phenol + D-Glucose 6-phosphate  (cytosol)
   Genes: 863767.5.peg.968 or 863767.5.peg.264 or 863767.5.peg.2802 or 863767.5.peg.278 or 863767.5.peg.529 or 863767.5.peg.543 or 863767.5.peg.2792 or 863767.5.peg.19 or 863767.5.peg.325

2. alpha-D-Glucose 6-phosphate ketol-isomerase, EC 5.1.3.15, 5.3.1.9
   D-Glucose 6-phosphate <-> beta-D-glucose 6-phosphate  (cytosol)
   Genes: 863767.5.peg.2374

3. beta-D-Glucose 6-phosphate ketol-isomerase, EC 5.3.1.9
   beta-D-glucose 6-phosphate <-> D-Fructose 6-phosphate  (cytosol)
   Genes: 863767.5.peg.2374

4. Phosphofructokinase, EC 2.7.1.11
   ATP + D-Fructose 6-phosphate -> ADP + D-Fructose 1,6-bisphosphate + H+  (cytosol)
   Genes: 863767.5.peg.1633

5. Fructose-Bisphosphate Aldolase, EC 4.1.2.13
   D-Fructose 1,6-bisphosphate <-> Dihydroxyacetone phosphate + Glyceraldehyde 3-phosphate  (cytosol)
   Genes: 863767.5.peg.2199 or 863767.5.peg.2567

6. Triose-Phosphate Isomerase, EC 5.3.1.1
   Dihydroxyacetone phosphate <-> Glyceraldehyde 3-phosphate  (cytosol)
   Genes: 863767.5.peg.2467 or 863767.5.peg.349

7. Glyceraldehyde-3-Phosphate Dehydrogenase, EC 1.2.1.12, 1.2.1.59
   Glyceraldehyde 3-phosphate + NAD+ + phosphate <-> 3-Phospho-D-glyceroyl phosphate + H+ + NADH  (cytosol)
   Genes: 863767.5.peg.2469

8. Phosphoglycerate Kinase, EC 2.7.2.3
   3-Phospho-D-glycerate + ATP <-> 3-Phospho-D-glyceroyl phosphate + ADP  (cytosol)
   Genes: 863767.5.peg.2468

9. Fructose-Bisphosphatase, EC 3.1.3.11
   D-Fructose 1,6-bisphosphate + H2O -> D-Fructose 6-phosphate + phosphate  (cytosol)
   Genes: 863767.5.peg.876

10. Glucose-6-Phosphate Isomerase, EC 5.3.1.9
   D-Glucose 6-phosphate <-> D-Fructose 6-phosphate  (cytosol)
   Genes: 863767.5.peg.2374

11. phosphoglucomutase
   beta D-Glucose 1-phosphate <-> beta-D-glucose 6-phosphate  (cytosol)
   Genes: 863767.5.peg.2858

12. Phosphoglucomutase, EC 5.4.2.2, 5.4.2.5, 5.4.2.8
   D-Glucose 1-phosphate <-> D-Glucose 6-phosphate  (cytosol)

13. Salicin 6 phosphate glucohydrolase
   H2O + Salicin 6-phosphate -> 2-(Hydroxymethyl)phenol + beta-D-glucose 6-phosphate  (cytosol)
   Genes: 863767.5.peg.968 or 863767.5.peg.264 or 863767.5.peg.2802 or 863767.5.peg.278 or 863767.5.peg.529 or 863767.5.peg.543 or 863767.5.peg.2792 or 863767.5.peg.19 or 863767.5.peg.325

14. Arbutin 6-phosphate glucohydrolase, EC 3.2.1.86
   Arbutin 6-phosphate + H2O -> D-Glucose 6-phosphate + Hydroquinone  (cytosol)
   Genes: 863767.5.peg.968 or 863767.5.peg.264 or 863767.5.peg.2802 or 863767.5.peg.278 or 863767.5.peg.529 or 863767.5.peg.543 or 863767.5.peg.2792 or 863767.5.peg.19 or 863767.5.peg.325

15. Arbutin 6-phosphate glucohydrolase
   Arbutin 6-phosphate + H2O -> beta-D-glucose 6-phosphate + Hydroquinone  (cytosol)
   Genes: 863767.5.peg.968 or 863767.5.peg.264 or 863767.5.peg.2802 or 863767.5.peg.278 or 863767.5.peg.529 or 863767.5.peg.543 or 863767.5.peg.2792 or 863767.5.peg.19 or 863767.5.peg.325

16. alcohol dehydrogenase (ethanol), EC 1.1.1.1, 1.1.1.71
   ethanol + NAD+ <-> acetaldehyde + H+ + NADH  (cytosol)
   Genes: 863767.5.peg.822 or 863767.5.peg.1698 or 863767.5.peg.1218

17. 6-phospho-beta-glucosidase
   6-Phospho-beta-D-glucosyl-(1,4)-D-glucose + H2O -> D-Glucose 6-phosphate + D-glucose  (cytosol)
   Genes: 863767.5.peg.968 or 863767.5.peg.264 or 863767.5.peg.2802 or 863767.5.peg.278 or 863767.5.peg.529 or 863767.5.peg.543 or 863767.5.peg.2792 or 863767.5.peg.19 or 863767.5.peg.325

18. aldose 1-epimerase (glucose), reversible
   beta D-glucose <-> D-glucose  (cytosol)
   Genes: 863767.5.peg.2486

19. Hexokinase (D-Glucose:ATP), EC 2.7.1.1, 2.7.1.2
   ATP + D-glucose -> ADP + D-Glucose 6-phosphate + H+  (cytosol)
   Genes: 863767.5.peg.1396

20. Enolase, EC 4.2.1.11
   D-Glycerate 2-phosphate <-> H2O + Phosphoenolpyruvate  (cytosol)
   Genes: 863767.5.peg.2465

21. Pyruvate Kinase, EC 2.7.1.40
   ADP + H+ + Phosphoenolpyruvate -> ATP + pyruvate  (cytosol)
   Genes: 863767.5.peg.1632

22. L-Lactate Dehydrogenase, EC 1.1.1.27
   (S)-lactate + NAD+ <-> H+ + NADH + pyruvate  (cytosol)
   Genes: 863767.5.peg.212 or 863767.5.peg.1595 or 863767.5.peg.1733

23. pyruvate dehydrogenase (lipoamide), EC 1.2.4.1
   H+ + lipoamide + pyruvate -> S-Acetyldihydrolipoamide + CO2  (cytosol)

24. pyruvate dehydrogenase (dihydrolipoamide) reversible, EC 2.3.1.12, 2.3.1.168
   S-Acetyldihydrolipoamide + CoA <-> Acetyl-CoA + dihydrolipoamide  (cytosol)
   Genes: 863767.5.peg.1108

25. pyruvate dehydrogenase (dihydrolipoamide dehydrogenase)
   dihydrolipoamide + NAD+ -> H+ + lipoamide + NADH  (cytosol)
   Genes: 863767.5.peg.1428 or 863767.5.peg.1109

26. Pyruvate,phosphate dikinase., EC 2.7.9.1
   ATP + phosphate + pyruvate -> AMP + H+ + Phosphoenolpyruvate + Diphosphate  (cytosol)
   Genes: 863767.5.peg.1933

27. fructose-1-phosphate kinase, EC 2.7.1.56
   ATP + D-Fructose 1-phosphate -> ADP + D-Fructose 1,6-bisphosphate + H+  (cytosol)
   Genes: 863767.5.peg.2159 or 863767.5.peg.2342

28. ATPD-glucose 6-phosphotransferase
   ATP + beta D-glucose -> ADP + beta-D-glucose 6-phosphate + H+  (cytosol)
   Genes: 863767.5.peg.1396

29. Phosphofructokinase, EC 2.7.1.11, 2.7.1.144, 2.7.1.56
   ATP + D-Tagatose 6-phosphate -> ADP + H+ + D-Tagatose 1,6-biphosphate  (cytosol)
   Genes: 863767.5.peg.1633 or (863767.5.peg.2159 and (863767.5.peg.2159 or 863767.5.peg.2342))

30. Phosphoglycerate Mutase, EC 5.4.2.1, 5.4.2.11, 5.4.2.12
   D-Glycerate 2-phosphate <-> 3-Phospho-D-glycerate  (cytosol)
   Genes: 863767.5.peg.2274 or 863767.5.peg.2466